One subsystem of Lactobacillus ruminis SPM0211 (Tjmoutinho/Lactobacillus), a genome-scale metabolic model of Ligilactobacillus ruminis SPM0211: 10 reactions and 5 genes.
The model file names no subsystems; reactions are grouped by the subsystem or pathway that their identifiers have in BiGG, VMH, KEGG or MetaCyc, so a group may be only a fragment of its pathway.

1. ATP:pantothenate 4'-phosphotransferase, EC 2.7.1.33
   ATP + PAN <-> ADP + H+ + 4-phosphopantothenate  (cytosol)
   Genes: 1040964_._3_._peg_._863 or 1040964_._3_._peg_._863

2. (R)-4'-Phosphopantothenate:L-cysteine ligase, EC 6.3.2.5
   CTP + L-Cysteine + 4-phosphopantothenate -> PPi + CMP + 2 H+ + (R)-4'-Phosphopantothenoyl-L-cysteine  (cytosol)
   Genes: 1040964_._3_._peg_._486

3. ATP:pantothenate 4'-phosphotransferase, EC 2.7.1.33
   ATP + N-Pantothenoylcysteine <-> ADP + H+ + (R)-4'-Phosphopantothenoyl-L-cysteine  (cytosol)
   Genes: 1040964_._3_._peg_._863

4. N-[(R)-4'-Phosphopantothenoyl]-L-cysteine carboxy-lyase, EC 4.1.1.36
   H+ + (R)-4'-Phosphopantothenoyl-L-cysteine -> CO2 + Phosphopantetheine  (cytosol)
   Genes: 1040964_._3_._peg_._486 and 1040964_._3_._peg_._486

5. ATP:pantetheine-4'-phosphate adenylyltransferase, EC 2.7.7.3
   ATP + Phosphopantetheine <-> PPi + Dephospho-CoA  (cytosol)
   Genes: 1040964_._3_._peg_._522

6. ATP:dephospho-CoA 3'-phosphotransferase, EC 2.7.1.24
   ATP + Dephospho-CoA -> ADP + CoA + H+  (cytosol)
   Genes: 1040964_._3_._peg_._130

7. ATP:pantothenate 4'-phosphotransferase, EC 2.7.1.33, 2.7.1.34
   ATP + Pantetheine <-> ADP + H+ + Phosphopantetheine  (cytosol)
   Genes: 1040964_._3_._peg_._863

8. (R)-4'-Phosphopantothenate:L-cysteine ligase, EC 6.3.2.5, 6.3.2.51
   ATP + L-Cysteine + 4-phosphopantothenate -> PPi + AMP + 2 H+ + (R)-4'-Phosphopantothenoyl-L-cysteine  (cytosol)
   Genes: 1040964_._3_._peg_._486

9. 5,10-Methylenetetrahydrofolate:3-methyl-2-oxobutanoate hydroxymethyltransferase, EC 2.1.2.11
   H2O + 3-Methyl-2-oxobutanoate + 5-10-Methylenetetrahydrofolate <-> Tetrahydrofolate + 2-Dehydropantoate  (cytosol)
   Genes: 1040964_._3_._peg_._88

10. CoA:apo-[acyl-carrier-protein] pantetheinephosphotransferase, EC 2.7.8.-, 2.7.8.7
   CoA + apo-ACP -> Adenosine 3-5-bisphosphate + ACP  (cytosol)

Genes: 1040964_._3_._peg_._486, 1040964_._3_._peg_._130, 1040964_._3_._peg_._522, 1040964_._3_._peg_._863, 1040964_._3_._peg_._88

Subsystem: Pantothenate and CoA biosynthesis